One subsystem of 712430.0 (lanl/friendlyNets), a genome-scale metabolic model of Peptoniphilus sp. oral taxon 375: 4 reactions and 4 genes.
The model file names no subsystems; reactions are grouped by the subsystem or pathway that their identifiers have in BiGG, VMH, KEGG or MetaCyc, so a group may be only a fragment of its pathway.

reaction | equation | compartment | EC | gene rule | PMID
ethanolamine ammonia-lyase (acetaldehyde-forming) | Aminoethanol → Acetaldehyde + NH3 | cytosol | 4.3.1.7 | MBS4872162.1 or MBS4872160.1 or MBS4872161.1 | -
sn-Glycerol-3-phosphate:NADP+ 2-oxidoreductase | NADP + Glycerol-3-phosphate ⇌ NADPH + H+ + Glycerone-phosphate | cytosol | 1.1.1.94 | MBS4871390.1 | -
sn-Glycerol-3-phosphate:NAD+ 2-oxidoreductase | NAD + Glycerol-3-phosphate ⇌ NADH + H+ + Glycerone-phosphate | cytosol | 1.1.1.8, 1.1.1.94 | MBS4871390.1 | -
CDPglycerol phosphoglycerohydrolase | CMP + 2 H+ + Glycerol-3-phosphate → H2O + CDPglycerol | cytosol | 3.6.1.16 | - | -

Genes: MBS4872162.1, MBS4872160.1, MBS4872161.1, MBS4871390.1

Subsystem: Glycerophospholipid metabolism